formate assimilation into 5,10-methylenetetrahydrofolate in an organism or community that the file does not name
Subsystem of F_prausnitzii_A2165 (cumbof/muODE), a genome-scale metabolic model of an organism or community that the file does not name. It holds 3 reactions and 2 genes.

- ATP + Formate + Tetrahydrofolate → Phosphate + ADP + 10-Formyltetrahydrofolate in the cytosol. Formate:tetrahydrofolate ligase (ADP-forming) (EC 6.3.4.3), encoded by CP022479_1_982.
- H2O + 5-10-Methenyltetrahydrofolate ⇌ H+ + 10-Formyltetrahydrofolate in the cytosol. 5,10-Methenyltetrahydrofolate 5-hydrolase(decyclizing) (EC 3.5.4.9), encoded by CP022479_1_2756.
- NADP + 5-10-Methylenetetrahydrofolate ⇌ NADPH + 5-10-Methenyltetrahydrofolate in the cytosol. 5,10-methylenetetrahydrofolate:NADP+ oxidoreductase (EC 1.5.1.5), encoded by CP022479_1_2756.